Phospholipid Biosynthesis CL(14:0(3-OH)/14:0/14:0/14:0) (SMP0122143, PW123451)

Organism: Pseudomonas aeruginosa
Category: Metabolite Pathway / Metabolic
Propagated by homology from SMP0001951

Reactions and transport:
1. Dihydroxyacetone phosphate + Hydrogen Ion + NADPH => NADP + Glycerol 3-phosphate; catalyst: glycerol-3-phosphate dehydrogenase (aerobic); EC 1.1.1.94
2. CDP-DG(14:0/14:0) + Glycerol 3-phosphate => Cytidine monophosphate + Hydrogen Ion + PGP(14:0/14:0); EC 2.7.8.5
3. Water + PGP(14:0/14:0) => PG(14:0/14:0) + Phosphate; catalyst: phosphatidylglycerophosphatase
4. PG(14:0(3-OH)/14:0) + PG(14:0/14:0) => CL(14:0(3-OH)/14:0/14:0/14:0) + Glycerol; catalyst: cardiolipin synthase (clsA); EC 2.7.8.-
5. 3-Hydroxytetradecanoyl-CoA + Glycerol 3-phosphate => Coenzyme A + LPA(14:0(3-OH)/0:0); catalyst: Glycerol-3-phosphate acyltransferase (plsB)
6. LPA(14:0(3-OH)/0:0) + acyl-[acp] => a holo-[acyl-carrier protein] + PA(14:0(3-OH)/14:0); EC 2.3.1.51
7. Cytidine triphosphate + Hydrogen Ion + PA(14:0(3-OH)/14:0) => CDP-DG(14:0(3-OH)/14:0) + Pyrophosphate
8. CDP-DG(14:0(3-OH)/14:0) + L-Serine => Cytidine monophosphate + PS(14:0(3-OH)/14:0) + Hydrogen Ion
9. PS(14:0(3-OH)/14:0) + Hydrogen Ion => PE(14:0(3-OH)/14:0) + Carbon dioxide; catalyst: Phosphatidylserine decarboxylase proenzyme (psd)
10. PE(14:0(3-OH)/14:0) + PG(14:0/14:0) => CL(14:0(3-OH)/14:0/14:0/14:0) + Ethanolamine
11. LPA(14:0(3-OH)/0:0) + Tetradecanoyl-CoA => Coenzyme A + PA(14:0(3-OH)/14:0)
12. acyl-[acp] + Glycerol 3-phosphate => a holo-[acyl-carrier protein] + LPA(14:0(3-OH)/0:0); catalyst: Glycerol-3-phosphate acyltransferase (plsB); EC 2.3.1.15

Linked pathways:
Glycolysis and Pyruvate Dehydrogenase (SMP0000807) via Dihydroxyacetone phosphate

Proteins:
Cardiolipin synthase A (clsA, B7V5T6); acyl-[acp]; Phosphatidylserine decarboxylase proenzyme (psd, A6VD70); Glycerol-3-phosphate acyltransferase (plsB, B7V2U0)

Metabolites:
3-Hydroxytetradecanoyl-CoA; CDP-DG(14:0(3-OH)/14:0); CDP-DG(14:0/14:0); CL(14:0(3-OH)/14:0/14:0/14:0); Carbon dioxide; Coenzyme A; Cytidine monophosphate; Cytidine triphosphate; Dihydroxyacetone phosphate; Ethanolamine; Glycerol; Glycerol 3-phosphate; Hydrogen Ion; L-Serine; LPA(14:0(3-OH)/0:0); NADP; NADPH; PA(14:0(3-OH)/14:0); PE(14:0(3-OH)/14:0); PG(14:0(3-OH)/14:0); PG(14:0/14:0); PGP(14:0/14:0); PS(14:0(3-OH)/14:0); Phosphate; Pyrophosphate; Tetradecanoyl-CoA; Water; a holo-[acyl-carrier protein]

Description:
Phospholipids are membrane components in P. aeruginosa. All phospholipids contain sn-glycerol-3-phosphate esterified with fatty acids at the sn-1 and sn-2 positions. The reaction starts from a glycerone phosphate (dihydroxyacetone phosphate) produced in glycolysis. The glycerone phosphate is transformed into an sn-glycerol 3-phosphate (glycerol 3 phosphate) by NADPH-driven glycerol-3-phosphate dehydrogenase. sn-Glycerol 3-phosphate is transformed to a 1-acyl-sn-glycerol 3-phosphate (lysophosphatidic acid). This can be achieved by an sn-glycerol-3-phosphate acyltransferase that interacts either with a long-chain acyl-CoA or with an acyl-[acp]. The 1-acyl-sn-glycerol 3-phosphate is transformed into a 1,2-diacyl-sn-glycerol 3-phosphate (phosphatidic acid) through a 1-acylglycerol-3-phosphate O-acyltransferase. This compound is then converted into a CPD-diacylglycerol through a CTP phosphatidate cytididyltransferase. CPD-diacylglycerol can be transformed either into an L-1-phosphatidylserine or an L-1-phosphatidylglycerol-phosphate through a phosphatidylserine synthase or a phosphatidylglycerophosphate synthase, respectively. The L-1-phosphatidylserine transforms into L-1-phosphatidylethanolamine through a phosphatidylserine decarboxylase. On the other hand, L-1-phosphatidylglycerol-phosphate gets transformed into an L-1-phosphatidyl-glycerol through a phosphatidylglycerophosphatase. These 2 products combine to produce a cardiolipin and an ethanolamine. The L-1 phosphatidyl-glycerol can also interact with cardiolipin synthase resulting in a glycerol and a cardiolipin.

References:
PMID 17038190, PMID 28767643, PMID 8654980, PMID 10984043, PMID 19047519